One subsystem of Path2Models BMID000000142041, a genome-scale metabolic model of Streptococcus pneumoniae (strain AP200): 45 reactions and 63 genes.
The model assigns no subsystems; reactions are grouped by the KEGG pathway of their KEGG reaction, so a group may be only a fragment of its pathway. Arrows are two-way because the pipeline did not curate directions.

reaction | equation | compartment | EC | gene rule | PMID
D-fructose-1,6-bisphosphate D-glyceraldehyde-3-phosphate-lyase (glycerone-phosphate-forming) | D-fructofuranose 1,6-bisphosphate(4-) <=> D-glyceraldehyde 3-phosphate + glycerone phosphate | intracellular | 4.1.2.13 | SPAP_0592 or MetaCyc_GHDB_591_MONOMER | -
D-glyceraldehyde-3-phosphate:NAD+ oxidoreductase (phosphorylating) | H(+) + NADH(2-) + 3-phosphonato-D-glyceroyl phosphate(4-) <=> D-glyceraldehyde 3-phosphate + NAD(+) + phosphate | intracellular | 1.2.1.12, 1.2.1.13, 1.2.1.59 | SPAP_2040 | -
D-glyceraldehyde-3-phosphate aldose-ketose-isomerase | glycerone phosphate <=> D-glyceraldehyde 3-phosphate | intracellular | 5.3.1.1 | SPAP_1595 or MetaCyc_GHDB_1593_MONOMER | -
D-glyceraldehyde 3-phosphate:NADP+ oxidoreductase | H2O + NADP(+) + D-glyceraldehyde 3-phosphate <=> 2 H(+) + 3-phospho-D-glycerate + NADPH | intracellular | 1.2.1.9 | SPAP_1074 or MetaCyc_GHDB_2038_MONOMER | -
2-Phospho-D-glycerate 2,3-phosphomutase | 3-phospho-D-glycerate <=> 2-phospho-D-glycerate | intracellular | 5.4.2.1, 5.4.2.4 | SPAP_0288 or SPAP_1020 or SPAP_1663 or MetaCyc_GHDB_1660_MONOMER | -
2-phospho-D-glycerate hydro-lyase (phosphoenolpyruvate-forming) | H2O + phosphoenolpyruvate <=> 2-phospho-D-glycerate | intracellular | 4.2.1.11 | SPAP_1065 or MetaCyc_GHDB_1063_MONOMER | -
ATP:3-phospho-D-glycerate 1-phosphotransferase | 3-phosphonato-D-glyceroyl phosphate(4-) + ADP <=> 3-phospho-D-glycerate + ATP | intracellular | 2.7.2.3 | SPAP_0501 or MetaCyc_GHDB_500_MONOMER | -
D-glyceraldehyde-3-phosphate:ferredoxin oxidoreductase | 2 H(+) + 3-phospho-D-glycerate + 2 reduced ferredoxin <=> 2 oxidized ferredoxin + H2O + D-glyceraldehyde 3-phosphate | intracellular | 1.2.7.5, 1.2.7.6 | SPAP_1074 | -
D-glyceraldehyde-3-phosphate:NADP+ oxidoreductase (phosphorylating) | H(+) + 3-phosphonato-D-glyceroyl phosphate(4-) + NADPH <=> NADP(+) + D-glyceraldehyde 3-phosphate + phosphate | intracellular | 1.2.1.13, 1.2.1.59 | SPAP_2040 or MetaCyc_GHDB_2038_MONOMER | -
Ethanol:NADP+ oxidoreductase | H(+) + NADPH + acetaldehyde <=> ethanol + NADP(+) | intracellular | 1.1.1.1, 1.1.1.184, 1.1.1.191, 1.1.1.2, 1.1.1.21, 1.1.1.215, 1.1.1.263, 1.1.1.265, 1.1.1.283, 1.1.1.71, 1.1.1.72, 1.1.1.79, 1.1.1.91 | SPAP_0332 or SPAP_2052 or SPAP_2081 | -
ethanol:NAD+ oxidoreductase | H(+) + NADH(2-) + acetaldehyde <=> ethanol + NAD(+) | intracellular | 1.1.1.1, 1.1.1.6, 1.1.1.71, 1.1.1.78 | SPAP_0332 or SPAP_2052 or SPAP_2081 or MetaCyc_GHDB_2202_MONOMER | -
ethanol:cytochrome c oxidoreductase | 2 H(+) + 2 ferrocytochrome c + acetaldehyde <=> 2 ferricytochrome c + ethanol | intracellular | 1.1.2.8 | SPAP_0332 or SPAP_2052 or SPAP_2081 | -
ethanol:cytochrome c oxidoreductase | 2 H(+) + 2 a reduced cytochrome cL + acetaldehyde <=> ethanol + 2 Cytochrome cL | intracellular | 1.1.2.7 | SPAP_0332 or SPAP_2052 or SPAP_2081 | -
(S)-Lactate:NAD+ oxidoreductase | H(+) + NADH(2-) + pyruvate <=> (S)-lactate + NAD(+) | intracellular | 1.1.1.27 | SPAP_1246 or MetaCyc_GHDB_410_MONOMER or MetaCyc_GHDB_688_MONOMER or MetaCyc_GHDB_690_MONOMER or MetaCyc_GHDB_1244_MONOMER | -
enzyme N6-(dihydrolipoyl)lysine:NAD+ oxidoreductase | H(+) + NADH(2-) + Enzyme N6-(lipoyl)lysine <=> dihydrolipoylprotein + NAD(+) | intracellular | 1.8.1.4 | SPAP_1053 or SPAP_1050 or SPAP_1051 or SPAP_1052 | -
acetyl-CoA:enzyme N6-(dihydrolipoyl)lysine S-acetyltransferase | dihydrolipoylprotein + acetyl-CoA(4-) <=> CoA + [Dihydrolipoyllysine-residue acetyltransferase] S-acetyldihydrolipoyllysine | intracellular | 2.3.1.12 | SPAP_1052 or SPAP_1050 or SPAP_1051 or SPAP_1053 | -
R03270 | H(+) + [Dihydrolipoyllysine-residue acetyltransferase] S-acetyldihydrolipoyllysine + Thiamine diphosphate <=> 2-Hydroxyethyl-ThPP + Enzyme N6-(lipoyl)lysine | intracellular | 1.2.4.1 | SPAP_1050 or SPAP_1051 or SPAP_1052 or SPAP_1053 | -
pyruvate:thiamin diphosphate acetaldehydetransferase (decarboxylating) | H(+) + H(+) + pyruvate + Thiamine diphosphate <=> CO(2) + 2-Hydroxyethyl-ThPP | intracellular | 1.2.4.1, 2.2.1.6, 4.1.1.1 | SPAP_1050 or SPAP_1051 or SPAP_0459 or SPAP_0460 or SPAP_1052 or SPAP_1053 or MetaCyc_GHDB_1048_MONOMER or MetaCyc_GHDB_1049_MONOMER | -
pyruvate:ferredoxin 2-oxidoreductase (CoA-acetylating) | H(+) + CO(2) + reduced ferredoxin + acetyl-CoA(4-) <=> CoA + oxidized ferredoxin + pyruvate | intracellular | 1.2.7.-, 1.2.7.1 | SPAP_0300 or SPAP_0473 or SPAP_1050 or SPAP_1051 or SPAP_1052 or SPAP_1053 | -
ATP:pyruvate 2-O-phosphotransferase | pyruvate + ATP <=> H(+) + ADP + phosphoenolpyruvate | intracellular | 2.7.1.40 | SPAP_0926 or SPAP_1969 or MetaCyc_GHDB_924_MONOMER | -
ATP:oxaloacetate carboxy-lyase (transphosphorylating;phosphoenolpyruvate-forming) | CO(2) + ADP + phosphoenolpyruvate <=> ATP + oxaloacetate | intracellular | 4.1.1.49 | SPAP_1127 or MetaCyc_GHDB_1125_MONOMER | -
GTP:oxaloacetate carboxy-lyase (adding GTP;phosphoenolpyruvate-forming) | H(+) + oxaloacetate + GTP <=> CO(2) + GDP(2-) + phosphoenolpyruvate | intracellular | 4.1.1.32 | SPAP_1127 or MetaCyc_GHDB_1125_MONOMER | -
ITP:oxaloacetate carboxy-lyase (adding ITP; phosphoenolpyruvate-forming) | H(+) + CO(2) + phosphoenolpyruvate + IDP <=> ITP(3-) + oxaloacetate | intracellular | 4.1.1.32, 4.1.1.49 | SPAP_1127 | -
Acetaldehyde:NAD+ oxidoreductase | H2O + acetaldehyde + NAD(+) <=> 2 H(+) + NADH(2-) + acetate | intracellular | 1.17.1.4, 1.2.1.18, 1.2.1.19, 1.2.1.21, 1.2.1.22, 1.2.1.24, 1.2.1.28, 1.2.1.3, 1.2.1.31, 1.2.1.32, 1.2.1.36, 1.2.1.39, 1.2.1.41, 1.2.1.46, 1.2.1.47, 1.2.1.48, 1.2.1.5, 1.2.1.69, 1.2.1.8, 1.5.1.12 | MetaCyc_GHDB_1072_MONOMER or MetaCyc_GHDB_2050_MONOMER | -
Acetate:CoA ligase (AMP-forming) | diphosphate(3-) + AMP + acetyl-CoA(4-) <=> CoA + acetate + ATP | intracellular | 6.2.1.1 | MetaCyc_GHDB_2223_MONOMER | -
ATP:D-fructose-6-phosphate 1-phosphotransferase | H(+) + D-fructofuranose 1,6-bisphosphate(4-) + ADP <=> ATP + beta-D-fructofuranose 6-phosphate(2-) | intracellular | 2.7.1.11 | SPAP_0925 or MetaCyc_GHDB_923_MONOMER | -
alpha-D-Glucose 6-phosphate ketol-isomerase | beta-D-fructofuranose 6-phosphate(2-) <=> alpha-D-glucose 6-phosphate(2-) | intracellular | 5.3.1.9 | SPAP_2117 or MetaCyc_GHDB_2113_MONOMER | -
Protein-N(pai)-phosphohistidine:sugar N(pai)-phosphotransferase | 2 H(+) + alpha-D-glucose 6-phosphate(2-) + Protein histidine <=> D-glucopyranose + Protein N(pi)-phospho-L-histidine | intracellular | 2.7.1.69 | SPAP_0733 or SPAP_1689 | -
Protein-N(pai)-phosphohistidine:sugar N(pai)-phosphotransferase | 2 H(+) + arbutin 6-phosphate + Protein histidine <=> hydroquinone O-beta-D-glucopyranoside + Protein N(pi)-phospho-L-histidine | intracellular | 2.7.1.69 | SPAP_0733 | -
Protein-N(pai)-phosphohistidine:sugar N(pai)-phosphotransferase | 2 H(+) + salicin-6-phosphate + Protein histidine <=> salicin + Protein N(pi)-phospho-L-histidine | intracellular | 2.7.1.69 | SPAP_0733 | -
alpha-D-Glucose 1-phosphate 1,6-phosphomutase | alpha-D-glucose 6-phosphate(2-) <=> alpha-D-glucose 1-phosphate(2-) | intracellular | 5.4.2.10, 5.4.2.2, 5.4.2.5, 5.4.2.6, 5.4.2.8 | SPAP_1521 or MetaCyc_GHDB_1519_MONOMER | -
alpha-D-Glucose 6-phosphate ketol-isomerase | alpha-D-glucose 6-phosphate(2-) <=> beta-D-glucose 6-phosphate(2-) | intracellular | 5.1.3.15, 5.3.1.9 | SPAP_2117 | -
D-glucose-6-phosphate aldose-ketose-isomerase | beta-D-fructofuranose 6-phosphate(2-) <=> beta-D-glucose 6-phosphate(2-) | intracellular | 5.3.1.9 | SPAP_2117 or MetaCyc_GHDB_2113_MONOMER | -
ATP:beta-D-glucose 6-phosphotransferase | H(+) + beta-D-glucose 6-phosphate(2-) + ADP <=> beta-D-glucose + ATP | intracellular | 2.7.1.1, 2.7.1.2 | SPAP_0657 or MetaCyc_GHDB_656_MONOMER | -
D-glucose 1-epimerase | beta-D-glucose <=> alpha-D-glucose | intracellular | 5.1.3.3 | SPAP_0114 | -
ATP:alpha-D-glucose 6-phosphotransferase | H(+) + alpha-D-glucose 6-phosphate(2-) + ADP <=> ATP + alpha-D-glucose | intracellular | 2.7.1.1, 2.7.1.2 | SPAP_0657 | -
alpha-D-Glucose 6-phosphate phosphohydrolase | H2O + alpha-D-glucose 6-phosphate(2-) <=> phosphate + alpha-D-glucose | intracellular | 3.1.3.9 | SPAP_0657 | -
Polyphosphate:D-glucose 6-phosphotransferase | an oligophosphate + alpha-D-glucose <=> an oligophosphate + alpha-D-glucose 6-phosphate(2-) | intracellular | 2.7.1.63 | SPAP_0657 | -
Polyphosphate:D-glucose 6-phosphotransferase | beta-D-glucose + an oligophosphate <=> an oligophosphate + beta-D-glucose 6-phosphate(2-) | intracellular | 2.7.1.63 | SPAP_0657 | -
Arbutin 6-phosphate glucohydrolase | H2O + arbutin 6-phosphate <=> hydroquinone + beta-D-glucose 6-phosphate(2-) | intracellular | 3.2.1.86 | SPAP_0314 or SPAP_0569 or SPAP_0711 or MetaCyc_GHDB_313_MONOMER or MetaCyc_GHDB_481_MONOMER or MetaCyc_GHDB_568_MONOMER or MetaCyc_GHDB_710_MONOMER or MetaCyc_GHDB_1211_MONOMER or MetaCyc_GHDB_2046_MONOMER | -
Salicin 6-phosphate glucohydrolase | H2O + salicin-6-phosphate <=> salicyl alcohol + beta-D-glucose 6-phosphate(2-) | intracellular | 3.2.1.86 | SPAP_0314 or SPAP_0569 or SPAP_0711 or MetaCyc_GHDB_313_MONOMER or MetaCyc_GHDB_481_MONOMER or MetaCyc_GHDB_568_MONOMER or MetaCyc_GHDB_710_MONOMER or MetaCyc_GHDB_1211_MONOMER or MetaCyc_GHDB_2046_MONOMER | -
ADP:D-glucose 6-phosphotransferase | H(+) + AMP + beta-D-glucose 6-phosphate(2-) <=> beta-D-glucose + ADP | intracellular | 2.7.1.147 | SPAP_0657 | -
ADP:D-glucose 6-phosphotransferase | H(+) + AMP + alpha-D-glucose 6-phosphate(2-) <=> ADP + alpha-D-glucose | intracellular | 2.7.1.147 | SPAP_0657 | -
D-Fructose-1,6-bisphosphate 1-phosphohydrolase | H2O + D-fructofuranose 1,6-bisphosphate(4-) <=> beta-D-fructofuranose 6-phosphate(2-) + phosphate | intracellular | 3.1.3.11 | SPAP_0925 or MetaCyc_GHDB_953_MONOMER | -
ADP:D-fructose-6-phosphate 1-phosphotransferase | H(+) + AMP + D-fructofuranose 1,6-bisphosphate(4-) <=> ADP + beta-D-fructofuranose 6-phosphate(2-) | intracellular | 2.7.1.146 | SPAP_0925 | -

Subsystem: Glycolysis / Gluconeogenesis